One subsystem of AGORA2 Campylobacter jejuni subsp jejuni 1213, a genome-scale metabolic model of Campylobacter jejuni subsp jejuni 1213, version 2.01: 57 reactions and 34 genes.

- AMP + ATP ⇌ 2 ADP in the cytosol. Adenylate Kinase (EC 2.7.4.3), encoded by 889230.3.112_17.peg. Rhea 12976; KEGG R00127; MetaNetX MNXR95450.
- AMP + triphosphate(5-) ⇌ ADP + Diphosphate in the cytosol. adenylate kinase (Inorganic triphosphate) (EC 2.7.4.3), encoded by WP_002855137.1 or CJE52_RS08005. MetaNetX MNXR480.
- AMP + GTP ⇌ ADP + GDP in the cytosol. Adentylate Kinase (GTP) (EC 2.7.4.10, 2.7.4.4), encoded by 889230.3.112_17.peg. MetaNetX MNXR95452.
- Adenosine + ATP → ADP + AMP + proton in the cytosol. Adenosine Kinase (EC 2.7.1.20, 2.7.1.74), encoded by WP_002826882.1 or CJE52_RS07390. Rhea 20827; KEGG R00185; MetaNetX MNXR95456.
- L-aspartate + GTP + IMP → N6-(1,2-Dicarboxyethyl)-AMP + GDP + 2 proton + hydrogenphosphate in the cytosol. Adenylosuccinate Synthase (EC 6.3.4.4), encoded by 889230.3.206.peg. Rhea 15756; KEGG R01135; MetaNetX MNXR95495.
- Water + adenosine 3,5-bismonophosphate(4-) → AMP + hydrogenphosphate in the cytosol. 3, 5-Bisphosphate Nucleotidase (EC 3.1.3.7, 3.1.3.97), encoded by CJE52_RS03975. Rhea 10043; KEGG R00188; MetaNetX MNXR96321.
- 3,5-Cyclic nucleotide + Water ⇌ Nucleoside 5-phosphate in the cytosol. 3,5-Cyclic-nucleotide 5-nucleotidohydrolase, encoded by CJE52_RS04025.
- ATP + CMP ⇌ ADP + CDP in the cytosol. Cytidylate Kinase (CMP) (EC 2.7.4.14, 2.7.4.25), no gene assigned. Rhea 11603; KEGG R00512; MetaNetX MNXR97047.
- AMP + CTP ⇌ ADP + CDP in the cytosol. adenylate kinase (CTP), encoded by 889230.3.112_17.peg.
- ATP + CDP ⇌ ADP + CTP in the cytosol. Nucleoside-Diphosphate Kinase (ATP:CDP) (EC 2.7.4.6), encoded by CJE52_RS03200 or WP_002854376.1. Rhea 25240; KEGG R00570; MetaNetX MNXR101936.
- CTP + Water + proton → Ammonium + UTP in the cytosol. dCTP deaminase (EC 3.5.4.13), encoded by CJE52_RS04985 or WP_004313916.1. MetaNetX MNXR82167.
- ATP + Ammonium + UTP → ADP + CTP + 2 proton + hydrogenphosphate in the cytosol. CTP Synthase (NH3) (EC 6.3.4.2), encoded by CJE52_RS02390 or (CJE52_RS04535 or WP_002893046.1). Rhea 16600; KEGG R00571; MetaNetX MNXR96944.
- ATP + UDP ⇌ ADP + UTP in the cytosol. Nucleoside-Diphosphate Kinase (ATP:UDP) (EC 2.7.4.6), encoded by 889230.3.1045_16.peg. Rhea 25101; KEGG R00156; MetaNetX MNXR101935.
- AMP + UTP ⇌ ADP + UDP in the cytosol. Uridine triphosphate:AMP phosphotransferase (EC 2.7.4.10), encoded by 889230.3.112_17.peg. MetaNetX MNXR73615.
- CDP + Reduced thioredoxin → dCDP + Water + Oxidized thioredoxin in the cytosol. Ribonucleoside-Diphosphate Reductase (CDP) (EC 1.17.4.1), encoded by CJE52_RS01560 or CJE52_RS02405. KEGG R02024; MetaNetX MNXR104064.
- AMP + dCTP ⇌ ADP + dCDP in the cytosol. adenylate kinase (dCTP), encoded by 889230.3.112_17.peg.
- ATP + dCDP ⇌ ADP + dCTP in the cytosol. Nucleoside-Diphosphate Kinase (ATP:dCDP) (EC 2.7.4.6), encoded by CJE52_RS03200 or WP_002854376.1. Rhea 27681; KEGG R02326; MetaNetX MNXR101939.
- dCTP + Water + proton → dUTP + Ammonium in the cytosol. dCTP deaminase (EC 3.5.4.13), encoded by CJE52_RS04985 or WP_004313916.1. Rhea 22683; KEGG R02325; MetaNetX MNXR97201.
- AMP + dUTP ⇌ ADP + dUDP in the cytosol. adenylate kinase (dUTP), encoded by 889230.3.112_17.peg.
- ATP + dUDP ⇌ ADP + dUTP in the cytosol. Nucleoside-Diphosphate Kinase (ATP:dUDP) (EC 2.7.4.6), encoded by CJE52_RS03200 or WP_002854376.1. Rhea 28585; KEGG R02331; MetaNetX MNXR101938.
- ATP + dUMP ⇌ ADP + dUDP in the cytosol. ATP:dUMP Phosphotransferase (EC 3.2.1.18), encoded by (CJE52_RS01190 or WP_002892789.1) or WP_002921761.1. MetaNetX MNXR70065.
- ATP + dGMP ⇌ ADP + dGDP in the cytosol. Deoxyguanylate Kinase (dGMP:ATP) (EC 2.7.4.12, 2.7.4.13, 2.7.4.8), encoded by (WP_002892789.1 or CJE52_RS01190) or (CJE52_RS01190 or WP_002892789.1). Rhea 12700; KEGG R02090; MetaNetX MNXR97320.
- AMP + dGTP ⇌ ADP + dGDP in the cytosol. adenylate kinase (dGTP), encoded by 889230.3.112_17.peg.
- ATP + dGDP ⇌ ADP + dGTP in the cytosol. Nucleoside-Diphosphate Kinase (ATP:dGDP) (EC 2.7.4.6), encoded by CJE52_RS03200 or WP_002854376.1. Rhea 27693; KEGG R01857; MetaNetX MNXR96118.
- ATP + Deoxyuridine → ADP + dUMP + proton in the cytosol. Deoxyuridine Kinase (ATP:Deoxyuridine) (EC 2.7.1.145, 2.7.1.21), encoded by WP_002922643.1 or WP_002922225.1. Rhea 28209; KEGG R02099; MetaNetX MNXR97817.
- dUMP + 5,10-Methylenetetrahydrofolate → 7,8-Dihydrofolate + dTMP in the cytosol. Thymidylate Synthase (EC 2.1.1.45), no gene assigned. KEGG R02101; MetaNetX MNXR104889.
- ATP + dTMP → ADP + dTDP in the cytosol. DTMP Kinase (EC 2.7.4.12, 2.7.4.13, 2.7.4.9), encoded by CJE52_RS05560 or WP_002921761.1. Rhea 13520; KEGG R02094; MetaNetX MNXR97804.
- AMP + dTTP ⇌ ADP + dTDP in the cytosol. adenylate kinase (dTTP), encoded by 889230.3.112_17.peg.
- ATP + dTDP ⇌ ADP + dTTP in the cytosol. Nucleoside-Diphosphate Kinase (ATP:dTDP) (EC 2.7.4.6), encoded by CJE52_RS03200 or WP_002854376.1. Rhea 27685; KEGG R02093; MetaNetX MNXR101937.
- Deoxyuridine + hydrogenphosphate ⇌ 2-Deoxy-D-ribose 1-phosphate + uracil in the cytosol. Deoxyuridine Phosphorylase (EC 2.4.2.1, 2.4.2.2, 2.4.2.3, 2.4.2.4), encoded by WP_002859707.1. Rhea 22827; KEGG R02484; MetaNetX MNXR97818.
- Guanosine + Water → Guanine + D-ribose in the cytosol. Guanosine ribohydrolase (EC 3.2.2.1), encoded by CJE52_RS06480. MetaNetX MNXR69180.
- Water + IMP + Nicotinamide adenine dinucleotide → proton + Nicotinamide adenine dinucleotide - reduced + Xanthosine 5-phosphate in the cytosol. IMP Dehydrogenase (EC 1.1.1.205), encoded by 889230.3.737_19.peg. Rhea 11711; KEGG R01130; MetaNetX MNXR100830.
- ATP + L-glutamine + Water + Xanthosine 5-phosphate → AMP + L-glutamate + GMP + 2 proton + Diphosphate in the cytosol. GMP Synthase (EC 6.3.5.2), encoded by 889230.3.354_17.peg. Rhea 11683; KEGG R01231; MetaNetX MNXR100384.
- ATP + GMP ⇌ ADP + GDP in the cytosol. Guanylate Kinase (GMP:ATP) (EC 2.7.4.8), encoded by (CJE52_RS01190 or WP_002892789.1) or (WP_002892789.1 or CJE52_RS01190). Rhea 20783; KEGG R00332; MetaNetX MNXR100144.
- dATP + GMP ⇌ dADP + GDP in the cytosol. guanylate kinase (GMPdATP) (EC 2.7.4.8), encoded by WP_002892789.1 or CJE52_RS01190. MetaNetX MNXR69139.
- AMP + dATP ⇌ ADP + dADP in the cytosol. adenylate kinase (dATP), encoded by 889230.3.112_17.peg.
- ATP + dADP ⇌ ADP + dATP in the cytosol. Nucleoside-Diphosphate Kinase (ATP:dADP) (EC 2.7.4.6), encoded by CJE52_RS03200 or WP_002854376.1. Rhea 27677; KEGG R01137; MetaNetX MNXR101940.
- ATP + dAMP(2-) ⇌ ADP + dADP in the cytosol. ATP:AMP Phosphotransferase Ec:2.7.4.11, encoded by CJE52_RS08005 or WP_002855137.1. MetaNetX MNXR68634.
- Water + Inosine → Hypoxanthine + D-ribose in the cytosol. Inosine hydrolase (EC 3.2.2.8), encoded by CJE52_RS06480. MetaNetX MNXR69281.
- ATP + GDP ⇌ ADP + GTP in the cytosol. Nucleoside-Diphosphate Kinase (ATP:GDP) (EC 2.7.4.6), encoded by CJE52_RS03200 or WP_002854376.1. Rhea 27689; KEGG R00330; MetaNetX MNXR96119.
- ATP + dIDP ⇌ ADP + dITP(4-) in the cytosol. Nucleoside-Diphosphate Kinase (ATP:DIDP) (EC 2.7.4.6), encoded by WP_002854376.1. Rhea 30942; KEGG R03530; MetaNetX MNXR101934.
- ATP + IDP(3-) ⇌ ADP + ITP(3-) in the cytosol. Nucleoside-Diphosphate Kinase (ATP:IDP) (EC 2.7.4.6), encoded by CJE52_RS03200 or WP_002854376.1. Rhea 30350; KEGG R00722; MetaNetX MNXR101941.
- ATP + Nucleoside phosphate ⇌ ADP + Nucleoside diphosphate in the cytosol. ATP:nucleoside-phosphate phosphotransferase, encoded by WP_002892789.1 or CJE52_RS01190.
- 3,5-cyclic AMP(1-) + Water → AMP + proton in the cytosol. 3, 5-Cyclic-Nucleotide Phosphodiesterase (EC 3.1.4.17, 3.1.4.53), encoded by CJE52_RS04025. Rhea 25280; KEGG R00191; MetaNetX MNXR95886.
- 3,5-cyclic GMP(1-) + Water → GMP + proton in the cytosol. 3, 5-Cyclic-Nucleotide Phosphodiesterase (EC 3.1.4.17, 3.1.4.35), encoded by CJE52_RS04025. Rhea 16960; KEGG R01234; MetaNetX MNXR100078.
- Water + Guanosine 3,5-bis(diphosphate) → GDP + Diphosphate in the cytosol. guanosine-3,5-bis(diphosphate) 3-diphosphatase (EC 3.1.7.2), encoded by CJE52_RS04880. MetaNetX MNXR69771.
- Adenosine + hydrogenphosphate ⇌ Adenine + alpha-D-Ribose 1-phosphate in the cytosol. Purine-Nucleoside Phosphorylase (Adenosine) (EC 2.4.2.1), encoded by WP_002859707.1. Rhea 27645; KEGG R01561; MetaNetX MNXR103343.
- hydrogenphosphate + xanthosine ⇌ alpha-D-Ribose 1-phosphate + Xanthine in the cytosol. Purine-Nucleoside Phosphorylase (Xanthosine) (EC 2.4.2.-, 2.4.2.1), encoded by WP_002859707.1. Rhea 27641; KEGG R02297; MetaNetX MNXR103349.
- ADP + Reduced thioredoxin → dADP + Water + Oxidized thioredoxin in the cytosol. Ribonucleoside-Diphosphate Reductase (ADP) (EC 1.17.4.1), encoded by CJE52_RS01560 or CJE52_RS02405. KEGG R02017; MetaNetX MNXR104060.
- GDP + Reduced thioredoxin → dGDP + Water + Oxidized thioredoxin in the cytosol. Ribonucleoside-Diphosphate Reductase (GDP) (EC 1.17.4.1), encoded by CJE52_RS01560 or CJE52_RS02405. KEGG R02019; MetaNetX MNXR104062.
- Reduced thioredoxin + UDP → dUDP + Water + Oxidized thioredoxin in the cytosol. Ribonucleoside-Diphosphate Reductase (UDP) (EC 1.17.4.1), encoded by CJE52_RS01560 or CJE52_RS02405. KEGG R02018; MetaNetX MNXR104066.
- ATP + proton + sulfate → 5-adenylyl sulfate(2-) + Diphosphate in the cytosol. Sulfate Adenylyltransferase (EC 2.7.7.4), encoded by 889230.3.1000_9.peg or 889230.3.999_10.peg. KEGG R00529; MetaNetX MNXR104240.
- 5-adenylyl sulfate(2-) + ATP → ADP + proton + Phosphoadenosine phosphosulfate in the cytosol. Adenylyl-Sulfate Kinase (EC 2.7.1.25), encoded by 889230.3.1002.peg or 889230.3.1307.peg. Rhea 24155; KEGG R00509; MetaNetX MNXR95159.
- ATP + Thymidine → ADP + dTMP + proton in the cytosol. Thymidine Kinase (ATP:Thymidine) (EC 2.7.1.145, 2.7.1.21), encoded by WP_002922643.1 or WP_002922225.1. KEGG R01567; MetaNetX MNXR104885.
- ATP + UMP ⇌ ADP + UDP in the cytosol. UMP Kinase (EC 2.7.4.14, 2.7.4.22, 2.7.4.4), encoded by (CJE52_RS08005 or WP_002855137.1) or (CJE52_RS01190 or WP_002892789.1). KEGG R00158; MetaNetX MNXR105118.
- Guanosine + Water + proton ⇌ Ammonium + xanthosine in the cytosol. Guanosine Aminohydrolase (EC 3.5.4.15), encoded by CJE52_RS02575. KEGG R02145; MetaNetX MNXR105466.
- Water + xanthosine → D-ribose + Xanthine in the cytosol. Xanthosine hydrolase (EC 3.2.2.8), encoded by CJE52_RS06480. MetaNetX MNXR70077.

Genes: 889230.3.112_17.peg, WP_002855137.1, CJE52_RS08005, WP_002826882.1, CJE52_RS07390, 889230.3.1002.peg, 889230.3.1307.peg, 889230.3.206.peg, CJE52_RS03975, CJE52_RS04025, CJE52_RS02390, CJE52_RS04535, WP_002893046.1, CJE52_RS04985, WP_004313916.1, WP_002892789.1, CJE52_RS01190, CJE52_RS05560, WP_002921761.1, WP_002922643.1, WP_002922225.1, WP_002859707.1, 889230.3.354_17.peg, CJE52_RS06480, 889230.3.737_19.peg, CJE52_RS03200, WP_002854376.1, 889230.3.1045_16.peg, CJE52_RS04880, CJE52_RS01560, CJE52_RS02405, 889230.3.1000_9.peg, 889230.3.999_10.peg, CJE52_RS02575

Subsystem: Nucleotide interconversion